SRR9220459.asm1 (Gibbons-Lab/2021_microbiome_course_data): ATP-driven transport
Organism: an organism or community that the file does not name
12 reactions and 20 genes.
The model file names no subsystems; reactions are grouped by the subsystem or pathway that their identifiers have in BiGG, VMH, KEGG or MetaCyc, so a group may be only a fragment of its pathway.

1. L-arginine transport via ABC system, EC 3.6.3.21
   L-Arginine [extracellular space] + ATP [cytosol] + H2O [cytosol] → ADP [cytosol] + L-Arginine [cytosol] + H+ [cytosol] + Phosphate [cytosol]
   Genes: k141_103_19 or k141_115_5 or k141_125_1 or k141_185_10 or k141_185_9 or (k141_185_10 and k141_185_9) or (k141_185_10 and k141_185_8 and k141_185_9)

2. L-asparagine transport via ABC system
   L-Asparagine [extracellular space] + ATP [cytosol] + H2O [cytosol] → ADP [cytosol] + L-Asparagine [cytosol] + H+ [cytosol] + Phosphate [cytosol]
   Genes: k141_103_19 or k141_115_5 or k141_125_1 or k141_185_10 or k141_185_9

3. Glycine transport via ABC system
   ATP [cytosol] + Glycine [extracellular space] + H2O [cytosol] → ADP [cytosol] + Glycine [cytosol] + H+ [cytosol] + Phosphate [cytosol]
   Genes: k141_103_19 or k141_115_5 or k141_125_1 or k141_185_10 or k141_185_9

4. L-lysine transport via ABC system, EC 3.6.3.21
   ATP [cytosol] + H2O [cytosol] + L-Lysine [extracellular space] → ADP [cytosol] + H+ [cytosol] + L-Lysine [cytosol] + Phosphate [cytosol]
   Genes: k141_103_19 or k141_115_5 or k141_125_1 or k141_129_1 or k141_185_10 or k141_185_9

5. NAabc
   ATP [cytosol] + H2O [cytosol] + Sodium [extracellular space] → ADP [cytosol] + H+ [cytosol] + Sodium [cytosol] + Phosphate [cytosol]
   Genes: k141_350_2 or k141_454_29 or k141_61_131

6. NO3abc
   ATP [cytosol] + H2O [cytosol] + Nitrate [extracellular space] → ADP [cytosol] + H+ [cytosol] + Nitrate [cytosol] + Phosphate [cytosol]
   Genes: k141_16_6 or k141_223_8 or k141_284_1 or k141_284_2

7. PHEabc
   ATP [cytosol] + H2O [cytosol] + L-Phenylalanine [extracellular space] → ADP [cytosol] + H+ [cytosol] + L-Phenylalanine [cytosol] + Phosphate [cytosol]
   Genes: k141_103_19 or k141_115_5 or k141_125_1 or k141_185_10 or k141_185_9

8. Raffinose transport via ABC system (import)
   ATP [cytosol] + H2O [cytosol] + Raffinose [extracellular space] → ADP [cytosol] + H+ [cytosol] + Phosphate [cytosol] + Raffinose [cytosol]
   Genes: k141_197_8 and k141_300_4

9. L-serine transport via ABC system
   ATP [cytosol] + H2O [cytosol] + L-Serine [extracellular space] → ADP [cytosol] + H+ [cytosol] + Phosphate [cytosol] + L-Serine [cytosol]
   Genes: k141_103_19 or k141_115_5 or k141_125_1 or k141_185_10 or k141_185_9

10. L-threonine transport via ABC system
   ATP [cytosol] + H2O [cytosol] + L-Threonine [extracellular space] → ADP [cytosol] + H+ [cytosol] + Phosphate [cytosol] + L-Threonine [cytosol]
   Genes: k141_103_19 or k141_115_5 or k141_125_1 or k141_185_10 or k141_185_9 or (k141_304_24 and k141_304_25 and k141_304_26 and k141_304_27)

11. TRPabc
   ATP [cytosol] + H2O [cytosol] + L-Tryptophan [extracellular space] → ADP [cytosol] + H+ [cytosol] + Phosphate [cytosol] + L-Tryptophan [cytosol]
   Genes: k141_103_19 or k141_115_5 or k141_125_1 or k141_185_10 or k141_185_9

12. TYRabc
   ATP [cytosol] + H2O [cytosol] + L-Tyrosine [extracellular space] → ADP [cytosol] + H+ [cytosol] + Phosphate [cytosol] + L-Tyrosine [cytosol]
   Genes: k141_103_19 or k141_115_5 or k141_125_1 or k141_185_10 or k141_185_9

Genes: k141_103_19, k141_115_5, k141_125_1, k141_185_10, k141_185_9, k141_185_8, k141_129_1, k141_350_2, k141_454_29, k141_61_131, k141_16_6, k141_223_8, k141_284_1, k141_284_2, k141_197_8, k141_300_4, k141_304_24, k141_304_25, k141_304_26, k141_304_27